One subsystem of Sphingomonas_sp_MAG_02_testmultiplegenomes (TheMEMOLab/SalmonMicrobialGenomeAtlas_SMGA), a genome-scale metabolic model of an organism or community that the file does not name: 21 reactions and 21 genes.

reaction | equation | compartment | EC | gene rule | PMID
aconitase (half-reaction A, Citrate hydro-lyase) | Citrate ⇌ cis-Aconitate + H2O | cytosol | 4.2.1.3 | Sphingomonas_sp._MAG_02__testmultiplegenomes.RAST.CDS.1123 | -
aconitase (half-reaction B, Isocitrate hydro-lyase) | cis-Aconitate + H2O ⇌ Isocitrate | cytosol | 4.2.1.3 | Sphingomonas_sp._MAG_02__testmultiplegenomes.RAST.CDS.1123 | -
Isocitrate lyase | Isocitrate → glyoxylate + Succinate | cytosol | 4.1.3.1 | Sphingomonas_sp._MAG_02__testmultiplegenomes.RAST.CDS.2106 | -
succinate dehydrogenase | FAD + Succinate ⇌ FADH2 + Fumarate | cytosol | 1.3.5.1 | Sphingomonas_sp._MAG_02__testmultiplegenomes.RAST.CDS.3403 or Sphingomonas_sp._MAG_02__testmultiplegenomes.RAST.CDS.3404 | -
fumarate reductase | Fumarate + Menaquinol 8 → Menaquinone 8 + Succinate | cytosol | - | Sphingomonas_sp._MAG_02__testmultiplegenomes.RAST.CDS.3404 and Sphingomonas_sp._MAG_02__testmultiplegenomes.RAST.CDS.3403 | -
Malate dehydrogenase (menaquinone 8 as acceptor) | L-malate + Menaquinone 8 → Menaquinol 8 + Oxaloacetate | cytosol | - | Sphingomonas_sp._MAG_02__testmultiplegenomes.RAST.CDS.2487 | -
Malate Dehydrogenase | L-malate + NAD+ ⇌ H+ + NADH + Oxaloacetate | cytosol | 1.1.1.299, 1.1.1.37 | Sphingomonas_sp._MAG_02__testmultiplegenomes.RAST.CDS.3777 | -
Oxaloacetate synthase, reversible | Citrate + CoA + H+ ⇌ Acetyl-CoA + H2O + Oxaloacetate | cytosol | - | Sphingomonas_sp._MAG_02__testmultiplegenomes.RAST.CDS.1910 | -
phosphoenolpyruvate carboxykinase | ATP + Oxaloacetate → ADP + CO2 + Phosphoenolpyruvate | cytosol | 4.1.1.49 | Sphingomonas_sp._MAG_02__testmultiplegenomes.RAST.CDS.2348 or Sphingomonas_sp._MAG_02__testmultiplegenomes.RAST.CDS.3158 | -
succinate dehydrogenase (irreversible) | Ubiquinone-8 + Succinate → Fumarate + Ubiquinol-8 | cytosol | - | (Sphingomonas_sp._MAG_02__testmultiplegenomes.RAST.CDS.3404 and Sphingomonas_sp._MAG_02__testmultiplegenomes.RAST.CDS.3403) or Sphingomonas_sp._MAG_02__testmultiplegenomes.RAST.CDS.3774 or (Sphingomonas_sp._MAG_02__testmultiplegenomes.RAST.CDS.3402 or Sphingomonas_sp._MAG_02__testmultiplegenomes.RAST.CDS.1860) | -
fumarate reductase | 2-Demethylmenaquinol 8 + Fumarate → 2-Demethylmenaquinone 8 + Succinate | cytosol | 1.3.99.1 | Sphingomonas_sp._MAG_02__testmultiplegenomes.RAST.CDS.3404 and Sphingomonas_sp._MAG_02__testmultiplegenomes.RAST.CDS.3403 | -
succinyl-CoA synthetase (ADP-forming) | ATP + CoA + Succinate ⇌ ADP + phosphate + Succinyl-CoA | cytosol | 6.2.1.5 | Sphingomonas_sp._MAG_02__testmultiplegenomes.RAST.CDS.3778 and Sphingomonas_sp._MAG_02__testmultiplegenomes.RAST.CDS.3026 | -
succinyl-CoA:enzyme N6-(dihydrolipoyl)lysine S-succinyltransferase, irreversible | dihydrolipoamide + Succinyl-CoA → S-Succinyldihydrolipoamide + CoA | cytosol | - | Sphingomonas_sp._MAG_02__testmultiplegenomes.RAST.CDS.1356 | -
3-Carboxy-1-hydroxypropyl-ThPP:lipoamide | 3-Carboxy-1-hydroxypropyl-ThPP + lipoamide ⇌ S-Succinyldihydrolipoamide + Thiamine diphosphate | cytosol | - | Sphingomonas_sp._MAG_02__testmultiplegenomes.RAST.CDS.1355 | -
2-oxoglutarate dehydrogenase | 2-Oxoglutarate + H+ + Thiamine diphosphate → 3-Carboxy-1-hydroxypropyl-ThPP + CO2 | cytosol | - | Sphingomonas_sp._MAG_02__testmultiplegenomes.RAST.CDS.1355 | -
fumarate reductase | Fumarate + Ubiquinol-8 → Ubiquinone-8 + Succinate | cytosol | - | - | -
Fumarase | Fumarate + H2O ⇌ L-malate | cytosol | 4.2.1.2 | Sphingomonas_sp._MAG_02__testmultiplegenomes.RAST.CDS.2936 or (Sphingomonas_sp._MAG_02__testmultiplegenomes.RAST.CDS.2831 or Sphingomonas_sp._MAG_02__testmultiplegenomes.RAST.CDS.2514) | -
(S)-Malate:FAD oxidoreductase, irreversible | FAD + L-malate → FADH2 + Oxaloacetate | cytosol | - | Sphingomonas_sp._MAG_02__testmultiplegenomes.RAST.CDS.2487 | -
Malate dehydrogenase (ubiquinone 8 as acceptor) | L-malate + Ubiquinone-8 → Oxaloacetate + Ubiquinol-8 | cytosol | - | Sphingomonas_sp._MAG_02__testmultiplegenomes.RAST.CDS.2487 | -
malic enzyme (NAD) | L-malate + NAD+ → CO2 + NADH + Pyruvate | cytosol | 1.1.1.38, 1.1.1.39 | Sphingomonas_sp._MAG_02__testmultiplegenomes.RAST.CDS.3401 or Sphingomonas_sp._MAG_02__testmultiplegenomes.RAST.CDS.654 | -
succinate dehyrdogenase | FADH2 + Ubiquinone-8 ⇌ FAD + Ubiquinol-8 | cytosol | - | Sphingomonas_sp._MAG_02__testmultiplegenomes.RAST.CDS.3404 or Sphingomonas_sp._MAG_02__testmultiplegenomes.RAST.CDS.3403 | -

Genes: Sphingomonas_sp._MAG_02__testmultiplegenomes.RAST.CDS.1355, Sphingomonas_sp._MAG_02__testmultiplegenomes.RAST.CDS.1123, Sphingomonas_sp._MAG_02__testmultiplegenomes.RAST.CDS.3404, Sphingomonas_sp._MAG_02__testmultiplegenomes.RAST.CDS.3403, Sphingomonas_sp._MAG_02__testmultiplegenomes.RAST.CDS.2936, Sphingomonas_sp._MAG_02__testmultiplegenomes.RAST.CDS.2831, Sphingomonas_sp._MAG_02__testmultiplegenomes.RAST.CDS.2514, Sphingomonas_sp._MAG_02__testmultiplegenomes.RAST.CDS.2106, Sphingomonas_sp._MAG_02__testmultiplegenomes.RAST.CDS.2487, Sphingomonas_sp._MAG_02__testmultiplegenomes.RAST.CDS.3777, Sphingomonas_sp._MAG_02__testmultiplegenomes.RAST.CDS.3401, Sphingomonas_sp._MAG_02__testmultiplegenomes.RAST.CDS.654, Sphingomonas_sp._MAG_02__testmultiplegenomes.RAST.CDS.1910, Sphingomonas_sp._MAG_02__testmultiplegenomes.RAST.CDS.2348, Sphingomonas_sp._MAG_02__testmultiplegenomes.RAST.CDS.3158, Sphingomonas_sp._MAG_02__testmultiplegenomes.RAST.CDS.3774, Sphingomonas_sp._MAG_02__testmultiplegenomes.RAST.CDS.3402, Sphingomonas_sp._MAG_02__testmultiplegenomes.RAST.CDS.1860, Sphingomonas_sp._MAG_02__testmultiplegenomes.RAST.CDS.3778, Sphingomonas_sp._MAG_02__testmultiplegenomes.RAST.CDS.3026, Sphingomonas_sp._MAG_02__testmultiplegenomes.RAST.CDS.1356

Subsystem: Citric acid cycle